Oxidative Phosphorylation in Bartonella australis AUST/NH1
Subsystem of KBase model GCF_000341355.1, a genome-scale metabolic model of Bartonella australis AUST/NH1. It holds 5 reactions and 10 genes.
The model file names no subsystems; reactions are grouped by the subsystem or pathway that their identifiers have in BiGG, VMH, KEGG or MetaCyc, so a group may be only a fragment of its pathway.

- FADH2 + Ubiquinone-8 → FAD + H+ + Ubiquinol-8 in the cytosol. succinate dehyrdogenase, encoded by (BANH1_RS06605 and BANH1_RS06600) or BANH1_RS06615 or BANH1_RS06610.
- L-Lactate + Ubiquinone-8 → Pyruvate + Ubiquinol-8 in the cytosol. lactate oxidation (EC 1.1.2.3), encoded by BANH1_RS01025.
- Glycerol-3-phosphate + Menaquinone 8 → Glycerone-phosphate + Menaquinol 8 in the cytosol. glycerol-3-phosphate dehydrogenase (menaquinone-8) (EC 1.1.99.5), encoded by BANH1_RS03255.
- 0.5 O2 [cytosol] + 2 H+ [cytosol] + Menaquinol 8 [cytosol] → H2O [cytosol] + 2 H+ [extracellular space] + Menaquinone 8 [cytosol]. cytochrome oxidase bd (menaquinol-8: 2 protons), encoded by BANH1_RS00650 or BANH1_RS00660 or BANH1_RS06615 or BANH1_RS00665 or BANH1_RS00655.
- L-Lactate + Menaquinone 8 → Pyruvate + Menaquinol 8 in the cytosol. L-Lactate dehydrogenase (menaquinone) (EC 1.1.2.3), encoded by BANH1_RS01025.

Genes: BANH1_RS06605, BANH1_RS06600, BANH1_RS06615, BANH1_RS06610, BANH1_RS01025, BANH1_RS03255, BANH1_RS00650, BANH1_RS00660, BANH1_RS00665, BANH1_RS00655